Arginine and proline metabolism in Salmonella enterica subsp enterica serovar Newport str CVM 19443
Subsystem of AGORA2 Salmonella enterica subsp enterica serovar Newport str CVM 19443, a genome-scale metabolic model of Salmonella enterica subsp enterica serovar Newport str CVM 19443, version 2.01. It holds 46 reactions and 68 genes.

1. 1-Pyrroline-4-hydroxy-2-carboxylate aminohydrolase (decyclizing) (1P4H2CBXLAH), EC 3.5.4.22
   1-Pyrroline-4-hydroxy-2-carboxylate + H2O + H+ <=> 2,5-Dioxopentanoate + Ammonium  (cytosol)
   Genes: SEEN443_RS31745
   MetaNetX MNXR93752

2. 5-deoxyadenosine nuclosidase (5DOAN)
   5-Deoxyadenosine + H2O => 5-deoxyribose + Adenine  (cytosol)

3. acetylornithine transaminase (ACOTA), EC 2.6.1.11
   N(2)-acetyl-L-ornithine + 2-Oxoglutarate <=> 2-acetamido-5-oxopentanoate + L-glutamate  (cytosol)
   Genes: 858309.3.4826_7.peg
   MetaNetX MNXR30610

4. glutamate 5-kinase (GLU5K), EC 2.7.2.11
   ATP + L-glutamate => ADP + L-Glutamate 5-phosphate  (cytosol)
   Genes: 858309.3.3018.peg
   MetaNetX MNXR32778

5. Glutamate-5-semialdehyde dehydrogenase, reversible (G5SDr), EC 1.2.1.41
   L-Glutamate 5-phosphate + H+ + NADPH <=> L-Glutamate 5-semialdehyde + NADP+ + phosphate  (cytosol)
   Genes: 858309.3.3017.peg
   MetaNetX MNXR2454

6. ornithine transacetylase (ORNTAC), EC 2.3.1.35
   N(2)-acetyl-L-ornithine + L-glutamate <=> N-acetyl-L-glutamate(2-) + Ornithine  (cytosol)
   Genes: 858309.3.4827.peg
   MetaNetX MNXR32051

7. acetylglutamate kinase (ACGK), EC 2.7.2.8
   N-acetyl-L-glutamate(2-) + ATP => N-acetyl-L-gamma-glutamyl phosphate(3-) + ADP  (cytosol)
   Genes: (WP_001068659.1 or SEEN443_RS47235) or (SEEN443_RS47235 or WP_001068659.1)
   MetaNetX MNXR382

8. L-Arginine:glycine amidinotransferase (ARGAMDTR)
   4-Aminobutanoate + L-arginine <=> 4-Guanidinobutanoate + Ornithine  (cytosol)
   Genes: SEEN443_RS29400 or WP_000130175.1 or WP_001072436.1 or SEEN443_RS47295 or SEEN443_RS30010

9. 4-Guanidinobutanoate amidinohydrolase (4GBTAH)
   4-Guanidinobutanoate + H2O <=> 4-Aminobutanoate + Urea  (cytosol)
   Genes: SEEN443_RS44280 or WP_001180680.1

10. Adenosylmethionine Decarboxylase (ADMDC), EC 4.1.1.50
   S-Adenosyl-L-methionine + H+ => S-Adenosylmethioninamine + CO2  (cytosol)
   Genes: SEEN443_RS27720
   Rhea 15984; KEGG R00178; MetaNetX MNXR95455

11. allophanate hydrolase (ALPHNH), EC 3.5.1.54
   Allophanate + H2O + 3 H+ => 2 CO2 + 2 Ammonium  (cytosol)
   Genes: SEEN443_RS30300 and SEEN443_RS30305
   MetaNetX MNXR81667

12. amidase (AMID), EC 3.5.1.4
   4-Guanidinobutanamide + H2O => 4-Guanidinobutanoate + Ammonium  (cytosol)
   Genes: SEEN443_RS38785
   MetaNetX MNXR81677

13. amidase (AMID2), EC 3.5.1.4
   H2O + 2-Phenylacetamide => Ammonium + phenylacetate  (cytosol)
   Genes: SEEN443_RS38785
   MetaNetX MNXR81678

14. amidase (AMID4), EC 3.5.1.4
   Acetamide + H2O => Acetate + Ammonium  (cytosol)
   Genes: SEEN443_RS38785
   MetaNetX MNXR81680

15. amidase (AMID5), EC 3.5.1.4
   Acrylamide + H2O => acrylate + Ammonium  (cytosol)
   Genes: SEEN443_RS38785
   MetaNetX MNXR81681

16. Arginine deiminase (ARGDA), EC 3.5.3.6
   L-arginine + H2O => L-citrulline + Ammonium  (cytosol)
   Genes: (SEEN443_RS28730 or WP_000410848.1) or (WP_000410848.1 or SEEN443_RS28730)
   MetaNetX MNXR81722

17. arginine decarboxylase (ARGDC), EC 4.1.1.19
   L-arginine + H+ => agmatinium(2+) + CO2  (cytosol)
   Genes: SEEN443_RS45450 or SEEN443_RS43070 or (WP_001278580.1 or WP_000978691.1)
   MetaNetX MNXR778

18. agmatinase (AGMT), EC 3.5.3.11
   agmatinium(2+) + H2O => Putrescine + Urea  (cytosol)
   Genes: SEEN443_RS43025 or WP_000105552.1
   MetaNetX MNXR558

19. Spermidine:putrescine 4-aminobutyltransferase (PSCNABT)
   Putrescine + Spermidine <=> trimethylenediaminium + Homospermidine  (cytosol)
   Genes: SEEN443_RS39915

20. Putrescine:putrescine 4-aminobutyltransferase (ammonia-forming) (PTRCABT)
   2 Putrescine <=> Homospermidine + Ammonium  (cytosol)
   Genes: SEEN443_RS39915

21. Putrescine Transaminase (PTRCTA), EC 2.6.1.29
   2-Oxoglutarate + Putrescine => 4-Aminobutanal + L-glutamate  (cytosol)
   Genes: WP_000581216.1 or SEEN443_RS43735
   MetaNetX MNXR32288

22. Arginine racemase (ARGR)
   L-arginine <=> D-arginine  (cytosol)
   Genes: SEEN443_RS46400 or SEEN443_RS44530

23. Arginine succinyltransferase (AST), EC 2.3.1.109
   L-arginine + Succinyl-CoA => CoA + H+ + N2-Succinyl-L-arginine  (cytosol)
   Genes: WP_001263889.1 or SEEN443_RS41455
   MetaNetX MNXR879

24. Succinylarginine dihydrolase (SADH), EC 2.6.1.69
   2 H2O + 2 H+ + N2-Succinyl-L-arginine => CO2 + 2 Ammonium + N2-Succinyl-L-ornithine  (cytosol)
   Genes: (SEEN443_RS41445 or WP_000123932.1) or (WP_000410848.1 or SEEN443_RS28730)
   MetaNetX MNXR84149

25. Succinylornithine transaminase (SOTA), EC 2.6.1.81
   2-Oxoglutarate + N2-Succinyl-L-ornithine => L-glutamate + N2-Succinyl-L-glutamate 5-semialdehyde  (cytosol)
   Genes: SEEN443_RS41460
   MetaNetX MNXR32423

26. Succinylglutamic semialdehyde dehydrogenase (SGSAD), EC 1.2.1.71
   H2O + NAD+ + N2-Succinyl-L-glutamate 5-semialdehyde => 2 H+ + NADH + N2-Succinyl-L-glutamate  (cytosol)
   Genes: SEEN443_RS41450
   MetaNetX MNXR4831

27. Succinylglutamate desuccinylase (SGDS), EC 3.5.1.96
   H2O + N2-Succinyl-L-glutamate => L-glutamate + Succinate  (cytosol)
   Genes: (SEEN443_RS41440 or WP_000368442.1) or (SEEN443_RS41440 or WP_000368442.1)
   MetaNetX MNXR32394

28. Carbamate kinase (CBMKr), EC 2.7.2.2
   ATP + CO2 + Ammonium <=> ADP + Carbamoyl phosphate + 2 H+  (cytosol)
   Genes: SEEN443_RS28725 or SEEN443_RS31180 or WP_000855335.1 or WP_000428751.1
   MetaNetX MNXR81878

29. N-acetylornithine carbamoyltransferase (ACOCT), EC 2.1.3.9
   N(2)-acetyl-L-ornithine + Carbamoyl phosphate => N-Acetyl-L-citrulline + phosphate  (cytosol)
   Genes: WP_000098651.1 or WP_001103265.1 or WP_000087329.1 or SEEN443_RS43015 or WP_000593017.1 or SEEN443_RS30005
   MetaNetX MNXR8742

30. Creatinine iminohydrolase (CRTNIH)
   creatinine + H2O + H+ <=> N-Methylhydantoin + Ammonium  (cytosol)
   Genes: SEEN443_RS35385 or WP_001176284.1

31. Diamine oxidase (DAMNO)
   1,5-Diaminopentane + H2O + O2 => 5-Aminopentanal + Hydrogen peroxide + Ammonium  (cytosol)
   Genes: WP_001094307.1

32. L-Erythro-4-Hydroxyglutamate:2-Oxoglutarate Aminotransferase (EHGLAT), EC 2.6.1.1
   2-Oxoglutarate + erythro-4-hydroxy-L-glutamate(1-) => 4-hydroxy-2-oxoglutarate(2-) + L-glutamate  (cytosol)
   Genes: SEEN443_RS40465 or WP_000462653.1
   MetaNetX MNXR33771

33. 2-dehydro-3-deoxy-phosphogluconate aldolase (DDPGA), EC 4.1.2.14
   4-hydroxy-2-oxoglutarate(2-) <=> glyoxylate + Pyruvate  (cytosol)
   Genes: ((SEEN443_RS34525 or SEEN443_RS28640) and SEEN443_RS34525) or (SEEN443_RS28640 or SEEN443_RS34525)
   MetaNetX MNXR1487

34. gamma-glutamyl-gamma aminobutyric acid dehydrogenase (GGGABADr), EC 1.2.1.-
   gamma-glutamyl-gamma-butyraldehyde + H2O + NADP+ <=> gamma-glutamyl-gamma aminobutyric acid + 2 H+ + NADPH  (cytosol)
   Genes: SEEN443_RS39495 or WP_000799940.1 or WP_001289141.1
   MetaNetX MNXR2598

35. Gamma-glutamyl-gamma aminobutyric acid dehydrogenase, NAD (GGGABARr), EC 1.2.1.-
   gamma-glutamyl-gamma-butyraldehyde + H2O + NAD+ <=> gamma-glutamyl-gamma aminobutyric acid + 2 H+ + NADH  (cytosol)
   Genes: WP_000799940.1 or WP_001289141.1 or SEEN443_RS39495
   MetaNetX MNXR85589

36. S-Adenosyl-L-methionine:[myelin-basic-protein]-arginine N-omega methyltransferase (MBPAOMT)
   S-Adenosyl-L-methionine + [Myeline basic protein] L-arginine <=> S-Adenosyl-L-homocysteine + H+ + [Myeline basic protein] N(omega)-methyl-L-arginine  (cytosol)
   Genes: WP_000095978.1

37. N-Methylputrescine Hydrolase (MPH)
   H2O + N-methylputrescinium(2+) + O2 => 4-Methylaminobutanal + Hydrogen peroxide + Ammonium  (cytosol)
   Genes: WP_001094307.1

38. methylthioadenosine nucleosidase (MTAN), EC 3.2.2.16
   5-Methylthioadenosine + H2O => 5-Methylthio-D-ribose + Adenine  (cytosol)
   Genes: SEEN443_RS27545 and SEEN443_RS27545
   MetaNetX MNXR3638

39. L-ProlineNADP+ 5-oxidoreductase (P5CRyr), EC 1.5.1.2
   NADP+ + L-proline <=> 1-Pyrroline-5-carboxylate + 2 H+ + NADPH  (cytosol)
   Genes: SEEN443_RS31900 or WP_000412193.1
   MetaNetX MNXR7299

40. L-ProlineNAD+ 5-Oxidoreductase (PRO1x), EC 1.5.1.2, 1.5.99.8
   NAD+ + L-proline => 1-Pyrroline-5-carboxylate + 2 H+ + NADH  (cytosol)
   Genes: WP_000412193.1 or SEEN443_RS31900
   Rhea 14108; KEGG R01248; MetaNetX MNXR102303

41. Proline Dehydrogenase (PROD2), EC 1.5.-.-, 1.5.99.8
   FAD + L-proline => 1-Pyrroline-5-carboxylate + FADH2 + H+  (cytosol)
   Genes: SEEN443_RS37530
   KEGG R10507; MetaNetX MNXR103187

42. Proline dehydrogenase (trans-4-Hydroxy-L-proline) (PROD3), EC 1.5.99.8
   trans-4-hydroxy-L-proline + FAD <=> L-1-Pyrroline-3-hydroxy-5-carboxylate + FADH2 + H+  (cytosol)
   Genes: SEEN443_RS37530
   MetaNetX MNXR85051

43. Glutathionylspermidine amidase (GSPMDA), EC 3.5.1.78
   Glutathionylspermidine + H2O => Reduced glutathione + Spermidine  (cytosol)
   Genes: SEEN443_RS43335
   MetaNetX MNXR2822

44. Glutathionylspermidine synthetase (GSPMDS), EC 6.3.1.8
   ATP + Reduced glutathione + Spermidine => ADP + Glutathionylspermidine + H+ + phosphate  (cytosol)
   Genes: WP_000442833.1 or SEEN443_RS43335
   MetaNetX MNXR2823

45. Spermidine acetyltransferase (SPMDAT1), EC 2.3.1.57
   Acetyl-CoA + Spermidine => N(1)-acetylspermidinium(2+) + CoA + H+  (cytosol)
   Genes: WP_000199997.1 or SEEN443_RS36395
   MetaNetX MNXR104491

46. Spermidine acetyltransferase (N8) (SPMDAT2), EC 2.3.1.57, 2.6.1.29
   Acetyl-CoA + Spermidine => CoA + H+ + N(8)-acetylspermidinium(2+)  (cytosol)
   Genes: SEEN443_RS36395 or WP_000199997.1
   MetaNetX MNXR104492